One subsystem of EL (cumbof/muODE), a genome-scale metabolic model of an organism or community that the file does not name: 23 reactions and 4 genes.

1. ATP:acetate phosphotransferase, EC 2.7.2.1
   ATP + Acetate <-> ADP + Acetylphosphate  (cytosol)
   Genes: CP001726_1_1725

2. Ethanol:NAD+ oxidoreductase, EC 1.1.1.1
   NAD + Ethanol <-> H+ + NADH + Acetaldehyde  (cytosol)
   Genes: CP001726_1_2472

3. propanoyl-CoA:phosphate propanoyltransferase, EC 2.3.1.222
   Phosphate + Propionyl-CoA <-> CoA + Propionyl phosphate  (cytosol)
   Genes: CP001726_1_1724

4. ATP:propanoate phosphotransferase, EC 2.7.2.15, 2.7.2.1
   ATP + Propionate <-> ADP + Propionyl phosphate  (cytosol)
   Genes: CP001726_1_1725

5. Glycerol:NAD+ oxidoreductase, EC 1.1.1.21
   NAD + Glycerol <-> H+ + NADH + D-Glyceraldehyde  (cytosol)
   Genes: CP001726_1_1695 or CP001726_1_2472

6. ATP:butanoate 1-phosphotransferase, EC 2.7.2.7, 2.7.2.1, 2.7.2.15, 2.7.2.14
   ATP + Butyrate <-> ADP + Butanoylphosphate  (cytosol)

7. Retinol:NAD+ oxidoreductase, EC 1.1.1.1
   NAD + Retinol <-> H+ + NADH + Retinal  (cytosol)
   Genes: CP001726_1_2472

8. (R)-Mevalonate:NAD+ oxidoreductase, EC 1.1.1.1
   NADH + Mevaldate -> NAD + Mevalonic acid  (cytosol)
   Genes: CP001726_1_2472

9. Propane-1,3-diol:NAD+ 1-oxidoreductase, EC 1.1.1.202
   H+ + NADH + Propanal <-> NAD + Optal  (cytosol)
   Genes: CP001726_1_2472

10. Phenylethylalcohol:NAD+ oxidoreductase, EC 1.1.1.1
   NAD + 2-phenylethanol <-> H+ + NADH + alpha-Tolualdehyde  (cytosol)
   Genes: CP001726_1_2472

11. ATP:branched-chain-fatty-acid 1-phosphotransferase, EC 2.7.2.7, 2.7.2.1, 2.7.2.15, 2.7.2.14
   H+ + ATP + Isobutyrate <-> ADP + 2-Methylpropionyl phosphate  (cytosol)

12. 4-Hydroxyphenylethanol:NAD+ oxidoreductase, EC 1.1.1.1
   NAD + Tyrosol <-> H+ + NADH + 4-Hydroxyphenylacetaldehyde  (cytosol)
   Genes: CP001726_1_2472

13. rxn03282, EC 1.1.1.1
   NAD + 5beta-Cholestane-3alpha,7alpha,26-triol <-> H+ + NADH + 3alpha,7alpha-Dihydroxy-5beta-cholestan-26-al  (cytosol)
   Genes: CP001726_1_2472

14. 3,4-Dihydroxyphenylethyleneglycol:NAD+ oxidoreductase, EC 1.1.1.1
   NAD + 3,4-Dihydroxyphenylethyleneglycol <-> H+ + NADH + 3,4-Dihydroxymandelaldehyde  (cytosol)
   Genes: CP001726_1_2472

15. 3-Methylbutanol:NAD(P) oxidoreductase, EC 1.1.1.1
   NAD + Isoamyl alcohol <-> H+ + NADH + 3-Methylbutanal  (cytosol)
   Genes: CP001726_1_2472

16. 1-hydroxymethylnaphthalene:NAD+ oxidoreductase, EC 1.1.1.1
   NAD + 1-Naphthalenemethanol <-> H+ + NADH + 1-Naphthaldehyde  (cytosol)
   Genes: CP001726_1_2472

17. (2-naphthyl)methanol:NAD+ oxidoreductase, EC 1.1.1.1
   NAD + (2-Naphthyl)methanol <-> H+ + NADH + 2-Naphthaldehyde  (cytosol)
   Genes: CP001726_1_2472

18. Trichloroethanol:NAD+ oxidoreductase, EC 1.1.1.1
   H+ + NADH + Chloral hydrate -> H2O + NAD + Trichloroethanol  (cytosol)
   Genes: CP001726_1_2472

19. alcophosphamide:NAD+ oxidoreductase, EC 1.1.1.1
   H+ + NADH + Aldophosphamide <-> NAD + Alcophosphamide  (cytosol)
   Genes: CP001726_1_2472

20. 2-phenyl-1,3-propanediol monocarbamate:NAD+ oxidoreductase, EC 1.1.1.1
   NAD + 2-Phenyl-1,3-propanediol monocarbamate <-> H+ + NADH + 3-Carbamoyl-2-phenylpropionaldehyde  (cytosol)
   Genes: CP001726_1_2472

21. 4-hydroxy-5-phenyltetrahydro-1,3-oxazin-2-one:NAD+ oxidoreductase, EC 1.1.1.1
   NAD + 4-Hydroxy-5-phenyltetrahydro-1,3-oxazin-2-one <-> H+ + NADH + 5-Phenyl-1,3-oxazinane-2,4-dione  (cytosol)
   Genes: CP001726_1_2472

22. trans-3-Chloro-2-propene-1-ol:NAD+ oxidoreductase, EC 1.1.1.1
   NAD + trans-3-Chloro-2-propene-1-ol <-> H+ + NADH + 3-Chloroallyl aldehyde  (cytosol)
   Genes: CP001726_1_2472

23. cis-3-Chloro-2-propene-1-ol:NAD+ oxidoreductase, EC 1.1.1.1
   NAD + cis-3-Chloro-2-propene-1-ol <-> H+ + NADH + cis-3-Chloroallyl aldehyde  (cytosol)
   Genes: CP001726_1_2472

Genes: CP001726_1_1725, CP001726_1_2472, CP001726_1_1724, CP001726_1_1695

Subsystem: (S)-propane-1,2-diol degradation